AGORA2 Bacillus subtilis subsp subtilis str SMY: Tryptophan metabolism
Organism: Bacillus subtilis subsp subtilis str SMY
9 reactions and 13 genes.

1. Acetyl Coenzyme A C-Acetyltransferase (ACACT1r), EC 2.3.1.9
   2 Acetyl-CoA <=> Acetoacetyl-CoA + Coenzyme A  (cytosol)
   Genes: SMY_RS13250 or (SMY_RS05835 or SMY_RS17900) or (SMY_RS17900 or SMY_RS05835)

2. anthranilate synthase (ANS), EC 4.1.3.27
   chorismate + L-glutamine => anthranilate + L-glutamate + proton + Pyruvate  (cytosol)
   Genes: 535024.3.1392_1.peg

3. anthranilate phosphoribosyltransferase (ANPRT), EC 2.4.2.18
   anthranilate + 5-Phospho-alpha-D-ribose 1-diphosphate => Diphosphate + N-(5-Phospho-D-ribosyl)anthranilate  (cytosol)
   Genes: 535024.3.1391_5.peg

4. phosphoribosylanthranilate isomerase (PRAI), EC 5.3.1.24
   N-(5-Phospho-D-ribosyl)anthranilate <=> 1-(2-Carboxyphenylamino)-1-deoxy-D-ribulose 5-phosphate  (cytosol)
   Genes: 535024.3.1389_6.peg

5. indole-3-glycerol-phosphate synthase (IGPS), EC 4.1.1.48
   1-(2-Carboxyphenylamino)-1-deoxy-D-ribulose 5-phosphate + proton => C-(3-Indolyl)-glycerol 3-phosphate + Carbon dioxide + Water  (cytosol)
   Genes: 535024.3.1390_9.peg

6. tryptophan synthase (indoleglycerol phosphate) (TRPS1), EC 4.2.1.20
   C-(3-Indolyl)-glycerol 3-phosphate + L-serine => Glyceraldehyde 3-phosphate + Water + L-tryptophan  (cytosol)
   Genes: 535024.3.1387_10.peg or 535024.3.1388_11.peg

7. (1S,2R)-1-C-(indol-3-yl)glycerol 3-phosphate (TRPS3r), EC 4.2.1.20
   C-(3-Indolyl)-glycerol 3-phosphate <=> Glyceraldehyde 3-phosphate + Indole  (cytosol)
   Genes: SMY_RS12435 and SMY_RS12440

8. tryptophan synthase (indole) (TRPS2), EC 4.2.1.122, 4.2.1.20
   Indole + L-serine => Water + L-tryptophan  (cytosol)
   Genes: SMY_RS12440 and SMY_RS12435

9. anthranilate synthase 2 (ANS2), EC 4.1.3.27
   chorismate + Ammonium => anthranilate + Water + proton + Pyruvate  (cytosol)
   Genes: SMY_RS00445 and SMY_RS12460